One subsystem of 400946.13 (emmamglass/ProbioticsAndWomensHealth), a genome-scale metabolic model of Wohlfahrtiimonas chitiniclastica: 8 reactions and 8 genes.
The model file names no subsystems; reactions are grouped by the subsystem or pathway that their identifiers have in BiGG, VMH, KEGG or MetaCyc, so a group may be only a fragment of its pathway.
Gene identifiers with a prefix, such as dat:HRM2_08670, appear to be sequence matches in KEGG and can belong to other species.

1. Protein-N(pai)-phosphohistidine:sugar N(pai)-phosphotransferase, EC 2.7.1.69
   D-Mannitol + Protein N-pros-phosphohistidine <=> Protein histidine + 1-O-phosphonato-D-mannitol  (cytosol)
   Genes: dat:HRM2_08670

2. Protein-N(pai)-phosphohistidine:sugar N(pai)-phosphotransferase, EC 2.7.1.69
   D-Fructose + Protein N-pros-phosphohistidine <=> D-fructose-1-phosphate + Protein histidine  (cytosol)
   Genes: sphf:DM480_05795

3. Fructose-1-Phosphate Kinase, EC 2.7.1.56
   ATP + D-fructose-1-phosphate <=> ADP + H+ + D-fructose-1,6-bisphosphate  (cytosol)
   Genes: achr:C2U31_25325

4. D-Fructose 1-phosphate D-glyceraldehyde-3-phosphate-lyase, EC 4.1.2.13
   D-fructose-1-phosphate <=> Glycerone-phosphate + D-Glyceraldehyde  (cytosol)
   Genes: aaj:BOQ57_03870

5. Diphosphate:Beta-D-Fructose-6-Phosphate 1-Phosphotransferase, EC 2.7.1.90
   PPi + 6-O-phosphonato-beta-D-fructofuranose <=> 1,6-di-O-phosphonato-beta-D-fructofuranose + Phosphate + H+  (cytosol)
   Genes: vbs:EGM51_06525

6. D-Allose-6-Phosphate Aldose-Ketose-Isomerase, EC 5.3.1.-
   D-Allose 6-phosphate <=> Allulose 6-phosphate  (cytosol)
   Genes: pcay:FRD00_24375

7. Mannose-1-Phosphate Guanylyltransferase, EC 2.7.7.13
   D-Mannose1-phosphate + GTP => PPi + GDP-mannose  (cytosol)
   Genes: ful:C4N20_04100

8. D-Mannose 6-phosphate 1,6-phosphomutase, EC 5.4.2.8
   D-Mannose1-phosphate <=> D-mannose-6-phosphate  (cytosol)
   Genes: agu:AS4_42370

Genes: dat:HRM2_08670, vbs:EGM51_06525, sphf:DM480_05795, achr:C2U31_25325, pcay:FRD00_24375, ful:C4N20_04100, aaj:BOQ57_03870, agu:AS4_42370

Subsystem: Fructose and mannose metabolism